Pathway: beta-Alanine metabolism - Bradyrhizobium sp. ORS 278
KEGG pathway bra00410
Organism: Bradyrhizobium sp. ORS 278 (Prokaryotes > Bacteria > Alphaproteobacteria > Bradyrhizobium)
Projected from a reference pathway through KEGG orthologs, so not all of it need apply to this organism.
Class: Metabolism > Metabolism of other amino acids

Reactions
Propenoyl-CoA <=> 3-Hydroxypropionyl-CoA. 3-Hydroxypropionyl-CoA <=> Propenoyl-CoA + H2O (R03045, EC 4.2.1.17). Catalysed by enoyl-CoA hydratase: BRADO2663; 3-hydroxyacyl-CoA dehydrogenase / enoyl-CoA hydratase / 3-hydroxybutyryl-CoA epimerase: BRADO6723.
3-Oxopropanoate => Acetyl-CoA. 3-Oxopropanoate + CoA + NAD+ <=> Acetyl-CoA + CO2 + NADH + H+ (R00705, EC 1.2.1.18, 1.2.1.27). Catalysed by malonate-semialdehyde dehydrogenase (acetylating) / methylmalonate-semialdehyde dehydrogenase: BRADO3137.
3-Oxopropanoate => Acetyl-CoA. 3-Oxopropanoate + CoA + NADP+ <=> Acetyl-CoA + CO2 + NADPH + H+ (R00706, EC 1.2.1.18). Catalysed by malonate-semialdehyde dehydrogenase (acetylating) / methylmalonate-semialdehyde dehydrogenase: BRADO3137.
3-Oxopropanoate <=> beta-Alanine. L-Alanine + 3-Oxopropanoate <=> Pyruvate + beta-Alanine (R00907, EC 2.6.1.18). Catalysed by beta-alanine--pyruvate transaminase: BRADO2614, BRADO6061.
beta-Alanine <=> 3-Oxopropanoate. beta-Alanine + 2-Oxoglutarate <=> 3-Oxopropanoate + L-Glutamate (R00908, EC 2.6.1.19). Catalysed by 4-aminobutyrate aminotransferase / (S)-3-amino-2-methylpropionate transaminase / 5-aminovalerate transaminase: gabT (BRADO3420).
beta-Alanine => Pantothenate. ATP + (R)-Pantoate + beta-Alanine <=> AMP + Diphosphate + Pantothenate (R02473, EC 6.3.2.1). Catalysed by pantoate--beta-alanine ligase: panC (BRADO4554).
Malonyl-CoA => Acetyl-CoA. Malonyl-CoA <=> Acetyl-CoA + CO2 (R00233, EC 4.1.1.9). Catalysed by malonyl-CoA decarboxylase: BRADO5781.
5,6-Dihydrouracil <=> 3-Ureidopropionate. 5,6-Dihydrouracil + H2O <=> 3-Ureidopropionate (R02269, EC 3.5.2.2). Catalysed by dihydropyrimidinase: BRADO1492, hyuA (BRADO1792), dht (BRADO6163).
3-Ureidopropionate <=> beta-Alanine. 3-Ureidopropionate + H2O <=> beta-Alanine + CO2 + Ammonia (R00905, EC 3.5.1.6). Catalysed by beta-ureidopropionase / N-carbamoyl-L-amino-acid hydrolase: BRADO1013, BRADO2536.
3-Aminopropanal => beta-Alanine. 3-Aminopropanal + NAD+ + H2O <=> beta-Alanine + NADH + H+ (R00904, EC 1.2.1.3). Catalysed by aldehyde dehydrogenase (NAD+): BRADO2486, BRADO5849.
4-Aminobutyraldehyde => 4-Aminobutanoate. 4-Aminobutyraldehyde + NAD+ + H2O <=> 4-Aminobutanoate + NADH + H+ (R02549, EC 1.2.1.3). Catalysed by aldehyde dehydrogenase (NAD+): BRADO2486, BRADO5849.
1,3-Diaminopropane => 3-Aminopropanal. 1,3-Diaminopropane + Oxygen + H2O <=> 3-Aminopropanal + Ammonia + Hydrogen peroxide (R03139, EC 1.4.3.21). Catalysed by primary-amine oxidase: BRADO6525.
